One subsystem of m_model (jdtibochab/coralme-models), a genome-scale metabolic model of an organism or community that the file does not name: 13 reactions and 18 genes.

1. 4-aminobutyrate transaminase, EC 2.6.1.19
   2-Oxoglutarate + 4-Aminobutanoate <-> L-Glutamate + Succinic semialdehyde  (cytosol)
   Genes: B488_RS00750 or B488_RS00750 or B488_RS06460

2. Aspartate transaminase, EC 2.6.1.1
   L-Aspartate + 2-Oxoglutarate <-> L-Glutamate + Oxaloacetate  (cytosol)
   Genes: B488_RS02150 or B488_RS05620

3. Glutamine synthetase, EC 6.3.1.2
   ATP + L-Glutamate + Ammonium -> H+ + ADP + Phosphate + L-Glutamine  (cytosol)
   Genes: B488_RS05930

4. Glutamine-fructose-6-phosphate transaminase, EC 2.6.1.16
   D-Fructose 6-phosphate + L-Glutamine -> D-Glucosamine 6-phosphate + L-Glutamate  (cytosol)
   Genes: B488_RS01560 or B488_RS03320

5. Glutamate racemase, EC 5.1.1.3
   D-Glutamate <-> L-Glutamate  (cytosol)
   Genes: B488_RS02540

6. Glutamyl-tRNA synthetase, EC 6.1.1, 6.1.1.17, 6.1.1.24
   ATP + TRNA (Glu) + L-Glutamate -> Diphosphate + AMP + L-Glutamyl-tRNA(Glu)  (cytosol)
   Genes: B488_RS03115

7. Glutamyl-tRNA(Gln) amidotransferase, EC 6.3.5.7
   L-Glutamyl-tRNA(Gln) + H2O + ATP + L-Glutamine -> L-Glutaminyl-tRNA(Gln) + L-Glutamate + H+ + ADP + Phosphate  (cytosol)
   Genes: B488_RS04705 and B488_RS04710

8. Glutaminase, EC 1.4.1.13, 1.4.7.1, 3.5.1.2
   H2O + L-Glutamine -> L-Glutamate + Ammonium  (cytosol)
   Genes: B488_RS00550 or B488_RS00210

9. Glutamate synthase (NADPH), EC 1.4.1.13
   2-Oxoglutarate + NADPH + H+ + L-Glutamine -> NADP+ + 2 L-Glutamate  (cytosol)
   Genes: B488_RS03575

10. Succinate-semialdehyde dehydrogenase (NADP), EC 1.2.1.16, 1.2.1.79
   H2O + NADP+ + Succinic semialdehyde <-> NADPH + Succinate + 2 H+  (cytosol)
   Genes: B488_RS04015

11. Glutathione oxidoreductase, EC 1.8.1.7
   NADPH + H+ + Oxidized glutathione -> NADP+ + 2 Reduced glutathione  (cytosol)
   Genes: B488_RS03560 or B488_RS03575

12. Glutathione synthetase, EC 6.3.2.3
   ATP + Gamma-L-Glutamyl-L-cysteine + Glycine -> Phosphate + H+ + ADP + Reduced glutathione  (cytosol)
   Genes: B488_RS04890

13. UDP-N-acetylmuramoyl-L-alanyl-D-glutamate synthetase, EC 6.3.2.9
   D-Glutamate + ATP + UDP-N-acetylmuramoyl-L-alanine -> H+ + ADP + Phosphate + UDP-N-acetylmuramoyl-L-alanyl-D-glutamate  (cytosol)
   Genes: B488_RS03445

Genes: B488_RS00750, B488_RS06460, B488_RS02150, B488_RS05620, B488_RS01560, B488_RS03320, B488_RS05930, B488_RS04705, B488_RS04710, B488_RS00550, B488_RS00210, B488_RS02540, B488_RS03575, B488_RS03115, B488_RS03560, B488_RS04890, B488_RS04015, B488_RS03445

Subsystem: Glutamate Metabolism